One subsystem of NfH1_transposed_filled_constrained (YahyaFarooqi/AntiGEM), a genome-scale metabolic model of Bacillus subtilis subsp. subtilis str. 168: 6 reactions and 6 genes.
The model file names no subsystems; reactions are grouped by the subsystem or pathway that their identifiers have in BiGG, VMH, KEGG or MetaCyc, so a group may be only a fragment of its pathway.

1. Histidinol-phosphatase, EC 3.1.3.15
   H2O + L-Histidinol phosphate -> L-Histidinol + Phosphate  (cytosol)
   Genes: hisK [BSU29620]
   Rhea 14466, 14467; KEGG R03013; MetaNetX MNXR100642

2. Histidinol dehydrogenase, EC 1.1.1.23
   H2O + L-Histidinol + 2 Nicotinamide adenine dinucleotide -> 3 H+ + L-Histidine + 2 Nicotinamide adenine dinucleotide - reduced  (cytosol)
   Genes: hisD [BSU34910]
   Rhea 20641, 20642; KEGG R01158; MetaNetX MNXR100587

3. 1-(5-phosphoribosyl)-5-[(5-phosphoribosylamino)methylideneamino)imidazole-4-carboxamide isomerase, EC 5.3.1.16
   1-(5-Phosphoribosyl)-5-[(5-phosphoribosylamino)methylideneamino]imidazole-4-carboxamide -> 5-[(5-phospho-1-deoxyribulos-1-ylamino)methylideneamino]-1-(5-phosphoribosyl)imidazole-4-carboxamide  (cytosol)
   Genes: hisA [BSU34880]
   Rhea 15471, 15472; KEGG R04640; MetaNetX MNXR103169

4. Phosphoribosylpyrophosphate synthetase, EC 2.7.6.1
   ATP + Alpha-D-Ribose 5-phosphate -> AMP + H+ + 5-Phospho-alpha-D-ribose 1-diphosphate  (cytosol)
   Genes: prs [BSU00510]
   MetaNetX MNXR103215

5. ATP phosphoribosyltransferase, EC 2.4.2.17
   ATP + 5-Phospho-alpha-D-ribose 1-diphosphate -> Diphosphate + 1-(5-Phosphoribosyl)-ATP  (cytosol)
   Genes: hisG [BSU34920]
   Rhea 18476, 18475; KEGG R01071; MetaNetX MNXR96132

6. Phosphoribosyl-ATP pyrophosphatase, EC 3.6.1.31
   H2O + 1-(5-Phosphoribosyl)-ATP -> H+ + Diphosphate + 1-(5-Phosphoribosyl)-AMP  (cytosol)
   Genes: hisIE [BSU34860]
   Rhea 22829, 22828; KEGG R04035; MetaNetX MNXR103155

Subsystem: Histidine metabolism